A KEGG organism pathway
Organism: Ceratina calcarata (carpenter bee) (Eukaryotes > Animals > Insects > Hymenoptera) (part 3 of 9)
Derived from the reference map by orthology, which does not show that the pathway is active here.

[Reaction sequence 22]
2) 5,10-Methylenetetrahydrofolate <=> 5,10-Methenyltetrahydrofolate. 5,10-Methylenetetrahydrofolate + NADP+ <=> 5,10-Methenyltetrahydrofolate + NADPH (R01220, EC 1.5.1.5). Catalysed by methylenetetrahydrofolate dehydrogenase (NADP+) / methenyltetrahydrofolate cyclohydrolase / formyltetrahydrofolate synthetase: pug (108624805). Alternatively: 5,10-Methylenetetrahydrofolate + NAD+ <=> 5,10-Methenyltetrahydrofolate + NADH (R01218, EC 1.5.1.15). Catalysed by methylenetetrahydrofolate dehydrogenase(NAD+) / 5,10-methenyltetrahydrofolate cyclohydrolase: 108631274.
3) 5,10-Methenyltetrahydrofolate <=> 10-Formyltetrahydrofolate. 5,10-Methenyltetrahydrofolate + H2O <=> 10-Formyltetrahydrofolate + H+ (R01655, EC 3.5.4.9). Catalysed by methylenetetrahydrofolate dehydrogenase (NADP+) / methenyltetrahydrofolate cyclohydrolase / formyltetrahydrofolate synthetase: pug; methylenetetrahydrofolate dehydrogenase(NAD+) / 5,10-methenyltetrahydrofolate cyclohydrolase: 108631274.
4) 10-Formyltetrahydrofolate <=> Tetrahydrofolate. Tetrahydrofolate + Formate + ATP <=> ADP + Orthophosphate + 10-Formyltetrahydrofolate (R00943, EC 6.3.4.3). Catalysed by methylenetetrahydrofolate dehydrogenase (NADP+) / methenyltetrahydrofolate cyclohydrolase / formyltetrahydrofolate synthetase: pug.

[Reaction sequence 23]
1) L-Tyrosine <=> 3-(4-Hydroxyphenyl)pyruvate. L-Tyrosine + 2-Oxoglutarate <=> 3-(4-Hydroxyphenyl)pyruvate + L-Glutamate (R00734, EC 2.6.1.1, 2.6.1.5). Catalysed by tyrosine aminotransferase: Tat (108628868); aspartate aminotransferase, cytoplasmic: Got1 (108630606); aspartate aminotransferase, mitochondrial: Got2 (108625834).
2) 3-(4-Hydroxyphenyl)pyruvate <=> Homogentisate. 3-(4-Hydroxyphenyl)pyruvate + Oxygen <=> Homogentisate + CO2 (R02521, EC 1.13.11.27). Catalysed by 4-hydroxyphenylpyruvate dioxygenase: Hpd (108625363).
3) Homogentisate <=> 4-Maleylacetoacetate. Homogentisate + Oxygen <=> 4-Maleylacetoacetate (R02519, EC 1.13.11.5). Catalysed by homogentisate 1,2-dioxygenase: hgo (108629206).
4) 4-Maleylacetoacetate <=> 4-Fumarylacetoacetate (R03181, EC 5.2.1.2). Catalysed by maleylacetoacetate isomerase: 108626757.
5) 4-Fumarylacetoacetate <=> Acetoacetate + Fumarate. Acetoacetate + Fumarate <=> 4-Fumarylacetoacetate + H2O (R01364, EC 3.7.1.2). Catalysed by fumarylacetoacetase: Faa (108630022).

[Reaction sequence 24]
1) Pantothenate <=> D-4'-Phosphopantothenate. ATP + Pantothenate <=> ADP + D-4'-Phosphopantothenate (R03018, EC 2.7.1.33). Catalysed by type II pantothenate kinase: fbl (108630633).
2) D-4'-Phosphopantothenate <=> (R)-4'-Phosphopantothenoyl-L-cysteine. ATP + D-4'-Phosphopantothenate + L-Cysteine <=> AMP + Diphosphate + (R)-4'-Phosphopantothenoyl-L-cysteine (R04230, EC 6.3.2.51). Catalysed by phosphopantothenate---cysteine ligase (ATP): Ppcs (108628133).
3) (R)-4'-Phosphopantothenoyl-L-cysteine <=> Pantetheine 4'-phosphate. (R)-4'-Phosphopantothenoyl-L-cysteine <=> Pantetheine 4'-phosphate + CO2 (R03269, EC 4.1.1.36). Catalysed by phosphopantothenoylcysteine decarboxylase: Ppcdc (108626857).
4) Pantetheine 4'-phosphate <=> Dephospho-CoA. ATP + Pantetheine 4'-phosphate <=> Diphosphate + Dephospho-CoA (R03035, EC 2.7.7.3). Catalysed by phosphopantetheine adenylyltransferase / dephospho-CoA kinase: Ppat-Dpck (108629667).
5) Dephospho-CoA <=> CoA. ATP + Dephospho-CoA <=> ADP + CoA (R00130, EC 2.7.1.24). Catalysed by phosphopantetheine adenylyltransferase / dephospho-CoA kinase: Ppat-Dpck.

[Reaction sequence 25]
1) Palmitoyl-CoA <=> 3-Dehydrosphinganine. Palmitoyl-CoA + L-Serine <=> 3-Dehydrosphinganine + CoA + CO2 (R01281, EC 2.3.1.50). Catalysed by serine palmitoyltransferase: Spt-I (108626146), lace (108627900).
2) 3-Dehydrosphinganine <=> Sphinganine. Sphinganine + NADP+ <=> 3-Dehydrosphinganine + NADPH + H+ (R02978, EC 1.1.1.102). Catalysed by 3-dehydrosphinganine reductase: Kdsr (108629260).
3) Sphinganine <=> Dihydroceramide. Acyl-CoA + Sphinganine <=> CoA + Dihydroceramide (R06517, EC 2.3.1.291). Catalysed by sphingoid base N-palmitoyltransferase: 108621905, schlank (108623525).
4) Dihydroceramide <=> N-Acylsphingosine. Dihydroceramide + 2 Ferrocytochrome b5 + Oxygen + 2 H+ <=> N-Acylsphingosine + 2 Ferricytochrome b5 + 2 H2O (R06519, EC 1.14.19.17). Catalysed by sphingolipid 4-desaturase/C4-monooxygenase: ifc (108623330).
5) N-Acylsphingosine <=> Sphingosine. N-Acylsphingosine + H2O <=> Fatty acid + Sphingosine (R01494, EC 3.5.1.23). Catalysed by neutral ceramidase: CDase (108632899).

[Reaction sequence 26]
1) (Glc)3 (GlcNAc)2 (Man)9 (Asn)1 <=> (Glc)2 (GlcNAc)2 (Man)9 (Asn)1. H2O + G00009 <=> beta-D-Glucose + G00171 (R05979, EC 3.2.1.106). Catalysed by mannosyl-oligosaccharide glucosidase: GCS1 (108631859).
2) (Glc)2 (GlcNAc)2 (Man)9 (Asn)1 <=> (Glc)1 (GlcNAc)2 (Man)9 (Asn)1. H2O + G00171 <=> D-Glucose + G00010 (R05980, EC 3.2.1.207). Catalysed by mannosyl-oligosaccharide alpha-1,3-glucosidase: GCS2alpha (108629827).
3) (Glc)1 (GlcNAc)2 (Man)9 (Asn)1 <=> (GlcNAc)2 (Man)9 (Asn)1. H2O + G00010 <=> D-Glucose + G00011 (R05981, EC 3.2.1.207). Catalysed by mannosyl-oligosaccharide alpha-1,3-glucosidase: GCS2alpha.
4) (GlcNAc)2 (Man)9 (Asn)1 <=> (GlcNAc)2 (Man)8 (Asn)1. H2O + G00011 <=> D-Mannose + G10694 (R06722, EC 3.2.1.209). Catalysed by endoplasmic reticulum Man9GlcNAc2 1,2-alpha-mannosidase: alpha-Man-Ib (108622226).
5) (GlcNAc)2 (Man)8 (Asn)1 <=> (GlcNAc)2 (Man)5 (Asn)1. G10694 + 3 H2O <=> G00012 + 3 D-Mannose (R12479, EC 3.2.1.113). Catalysed by mannosyl-oligosaccharide alpha-1,2-mannosidase: alpha-Man-Ia (108624370).

[Reaction sequence 27]
1) GTP <=> (8S)-3',8-Cyclo-7,8-dihydroguanosine 5'-triphosphate. GTP + S-Adenosyl-L-methionine + Reduced acceptor <=> (8S)-3',8-Cyclo-7,8-dihydroguanosine 5'-triphosphate + 5'-Deoxyadenosine + L-Methionine + Acceptor (R09394, EC 4.1.99.22). Catalysed by GTP 3',8-cyclase / cyclic pyranopterin monophosphate synthase: Mocs1 (108623073).
2) (8S)-3',8-Cyclo-7,8-dihydroguanosine 5'-triphosphate <=> Precursor Z. (8S)-3',8-Cyclo-7,8-dihydroguanosine 5'-triphosphate + H2O <=> Precursor Z + Diphosphate (R11372, EC 4.6.1.17). Catalysed by GTP 3',8-cyclase / cyclic pyranopterin monophosphate synthase: Mocs1.
3) Precursor Z <=> Molybdopterin. Precursor Z + 2 Thiocarboxy-[sulfur-carrier protein] <=> Molybdopterin + 2 Sulfur-carrier protein (R09395, EC 2.8.1.12). Catalysed by molybdopterin synthase catalytic subunit: Mocs2B (108626709).
4) Molybdopterin <=> Adenylated molybdopterin. ATP + Molybdopterin <=> Diphosphate + Adenylated molybdopterin (R09726, EC 2.7.7.75). Catalysed by gephyrin: cin (108632417).
5) Adenylated molybdopterin <=> Molybdoenzyme molybdenum cofactor. Adenylated molybdopterin + Molybdate <=> Molybdoenzyme molybdenum cofactor + AMP + H2O (R09735, EC 2.10.1.1). Catalysed by gephyrin: cin.

[Reaction sequence 28]
1) L-Methionine <=> S-Adenosyl-L-methionine. Orthophosphate + Diphosphate + S-Adenosyl-L-methionine <=> ATP + L-Methionine + H2O (R00177, EC 2.5.1.6). Catalysed by S-adenosylmethionine synthetase: 108622552, Sam-S (108629280).
2) S-Adenosyl-L-methionine <=> S-Adenosyl-L-homocysteine. S-Adenosyl-L-methionine + DNA cytosine <=> S-Adenosyl-L-homocysteine + 5-Methylcytosine in DNA (R04858, EC 2.1.1.37). Catalysed by DNA (cytosine-5)-methyltransferase 1: 108626101, Dnmt1a (108627115).
3) S-Adenosyl-L-homocysteine <=> L-Homocysteine. S-Adenosyl-L-homocysteine + H2O <=> Adenosine + L-Homocysteine (R00192, EC 3.13.2.1). Catalysed by adenosylhomocysteinase: Ahcy (108624421), 108629869.
4) L-Serine + L-Homocysteine <=> L-Cystathionine. L-Serine + L-Homocysteine <=> L-Cystathionine + H2O (R01290, EC 4.2.1.22). Catalysed by cystathionine beta-synthase: Cbs (108623570).

[Reaction sequence 29]
1) IMP <=> N6-(1,2-Dicarboxyethyl)-AMP. GTP + IMP + L-Aspartate <=> GDP + Orthophosphate + N6-(1,2-Dicarboxyethyl)-AMP (R01135, EC 6.3.4.4). Catalysed by adenylosuccinate synthase: Adss (108628372).
2) N6-(1,2-Dicarboxyethyl)-AMP <=> AMP. N6-(1,2-Dicarboxyethyl)-AMP <=> Fumarate + AMP (R01083, EC 4.3.2.2). Catalysed by adenylosuccinate lyase: Adsl.
3) AMP => ADP. ATP + AMP <=> 2 ADP (R00127, EC 2.7.4.3). Catalysed by adenylate kinase: 108623448, Ak2 (108625592), Ak1 (108626571), 113464199; adenylate kinase: Ak6 (108630257); adenylate/nucleoside-diphosphate kinase: 108631100. Alternatively: Nucleoside triphosphate + AMP <=> NDP + ADP (R00333, EC 2.7.4.10). Catalysed by nucleoside-triphosphate--adenylate kinase: Ak3 (108623078).
4) ADP <=> ATP. ATP + NDP <=> ADP + Nucleoside triphosphate (R00331, EC 2.7.4.6). Catalysed by nucleoside-diphosphate kinase: awd, 108624231, nmdyn-D7; adenylate/nucleoside-diphosphate kinase: 108631100.

[Reaction sequence 30]
1) 1-Phosphatidyl-D-myo-inositol <=> 1-Phosphatidyl-1D-myo-inositol 4-phosphate. ATP + 1-Phosphatidyl-D-myo-inositol <=> ADP + 1-Phosphatidyl-1D-myo-inositol 4-phosphate (R03361, EC 2.7.1.67). Catalysed by phosphatidylinositol 4-kinase A: Pi4KIIIalpha (108622792); phosphatidylinositol 4-kinase type 2: Pi4KIIalpha (108630674); phosphatidylinositol 4-kinase B: fwd (108629975).
2) 1-Phosphatidyl-1D-myo-inositol 4-phosphate <=> 1-Phosphatidyl-D-myo-inositol 4,5-bisphosphate. ATP + 1-Phosphatidyl-1D-myo-inositol 4-phosphate <=> ADP + 1-Phosphatidyl-D-myo-inositol 4,5-bisphosphate (R03469, EC 2.7.1.68). Catalysed by 1-phosphatidylinositol-4-phosphate 5-kinase: PIP5K59B (108631400).
3) 1-Phosphatidyl-D-myo-inositol 4,5-bisphosphate <=> D-myo-Inositol 1,4,5-trisphosphate. 1-Phosphatidyl-D-myo-inositol 4,5-bisphosphate + H2O <=> D-myo-Inositol 1,4,5-trisphosphate + 1,2-Diacyl-sn-glycerol (R03435, EC 3.1.4.11). Catalysed by phosphatidylinositol phospholipase C, gamma-1: sl (108629199); phosphatidylinositol phospholipase C, beta: Plc21C (108623750), 108625895, 108632694; phosphatidylinositol phospholipase C, epsilon: 108633016.
4) D-myo-Inositol 1,4,5-trisphosphate <=> 1D-myo-Inositol 1,3,4,5-tetrakisphosphate. ATP + D-myo-Inositol 1,4,5-trisphosphate <=> ADP + 1D-myo-Inositol 1,3,4,5-tetrakisphosphate (R03433, EC 2.7.1.127). Catalysed by 1D-myo-inositol-triphosphate 3-kinase: IP3K2 (108624297), IP3K1 (108632213).

[Reaction sequence 31]
1) 1D-myo-Inositol 1,3,4,5-tetrakisphosphate <=> 1D-myo-Inositol 1,3,4-trisphosphate. 1D-myo-Inositol 1,3,4,5-tetrakisphosphate + H2O <=> 1D-myo-Inositol 1,3,4-trisphosphate + Orthophosphate (R03430, EC 3.1.3.56). Catalysed by inositol polyphosphate 5-phosphatase INPP5A: 5PtaseI (108632468); inositol polyphosphate 5-phosphatase INPP5J/K: 108632209.
2) 1D-myo-Inositol 1,3,4-trisphosphate <=> D-myo-Inositol 3,4-bisphosphate. 1D-myo-Inositol 1,3,4-trisphosphate + H2O <=> D-myo-Inositol 3,4-bisphosphate + Orthophosphate (R03427, EC 3.1.3.57). Catalysed by inositol polyphosphate 1-phosphatase: Ipp (108627285).
3) D-myo-Inositol 3,4-bisphosphate <=> 1D-myo-Inositol 3-phosphate. D-myo-Inositol 3,4-bisphosphate + H2O <=> 1D-myo-Inositol 3-phosphate + Orthophosphate (R04372, EC 3.1.3.66). Catalysed by inositol polyphosphate-4-phosphatase: 108627548.
4) 1D-myo-Inositol 3-phosphate <=> myo-Inositol. 1D-myo-Inositol 3-phosphate + H2O <=> myo-Inositol + Orthophosphate (R01187, EC 3.1.3.25). Catalysed by myo-inositol-1(or 4)-monophosphatase: 108621943, 108627956, 108632419, 108632425.

[Reaction sequence 32]
1) [Protein]-L-serine <=> (Xyl)1 (Ser)1. UDP-D-xylose + [Protein]-L-serine <=> UDP + G00154 (R05925, EC 2.4.2.26). Catalysed by protein xylosyltransferase: oxt (108630428).
2) (Xyl)1 (Ser)1 <=> (Gal)1 (Xyl)1 (Ser)1. UDP-D-galactose + G00154 <=> UDP + G00155 (R05926, EC 2.4.1.133). Catalysed by xylosylprotein 4-beta-galactosyltransferase: beta4GalT7 (108632308).
3) (Gal)1 (Xyl)1 (Ser)1 <=> (Gal)2 (Xyl)1 (Ser)1. UDP-D-galactose + G00155 <=> UDP + G00156 (R05927, EC 2.4.1.134). Catalysed by galactosylxylosylprotein 3-beta-galactosyltransferase: beta3GalTII (108622599).
4) (Gal)2 (Xyl)1 (Ser)1 <=> (Gal)2 (GlcA)1 (Xyl)1 (Ser)1. UDP-D-glucuronate + G00156 <=> UDP + G00157 (R05928, EC 2.4.1.135). Catalysed by galactosylgalactosylxylosylprotein 3-beta-glucuronosyltransferase 3: GlcAT-I (108624399).

[Reaction sequence 33]
1) Glycine + Lipoylprotein <=> [Protein]-S8-aminomethyldihydrolipoyllysine + CO2 (R03425, EC 1.4.4.2). Catalysed by glycine cleavage system P protein (glycine dehydrogenase): 108623577.
2) [Protein]-S8-aminomethyldihydrolipoyllysine + Tetrahydrofolate <=> Dihydrolipoylprotein + 5,10-Methylenetetrahydrofolate + Ammonia (R04125, EC 2.1.2.10). Catalysed by glycine cleavage system T protein (aminomethyltransferase): 108626055.
3) Dihydrolipoylprotein <=> Lipoylprotein. Dihydrolipoylprotein + NAD+ <=> Lipoylprotein + NADH + H+ (R03815, EC 1.8.1.4). Catalysed by dihydrolipoyl dehydrogenase: 108630908.
4) From the substrate of step 2: Glycine + Tetrahydrofolate <=> Ammonia + 5,10-Methylenetetrahydrofolate. Glycine + Tetrahydrofolate + NAD+ <=> 5,10-Methylenetetrahydrofolate + Ammonia + CO2 + NADH + H+ (R01221, EC 1.4.1.27). Catalysed by glycine cleavage system P protein (glycine dehydrogenase): 108623577; dihydrolipoyl dehydrogenase: 108630908; glycine cleavage system T protein (aminomethyltransferase): 108626055; glycine cleavage system H protein: ppl (108625162).

[Reaction sequence 34]
1) D-Galactose <=> alpha-D-Galactose (R10619, EC 5.1.3.3). Catalysed by aldose 1-epimerase: 108622715, 108625856, 108627113.
2) alpha-D-Galactose <=> alpha-D-Galactose 1-phosphate. ATP + alpha-D-Galactose <=> ADP + alpha-D-Galactose 1-phosphate (R01092, EC 2.7.1.6). Catalysed by galactokinase: 108625193, 108629495.
3) alpha-D-Galactose 1-phosphate + UDP-glucose <=> UDP-alpha-D-galactose + D-Glucose 1-phosphate. UDP-glucose + alpha-D-Galactose 1-phosphate <=> D-Glucose 1-phosphate + UDP-alpha-D-galactose (R00955, EC 2.7.7.12). Catalysed by UDPglucose--hexose-1-phosphate uridylyltransferase: Galt (108622423).
4) UDP-alpha-D-galactose <=> UDP-glucose. UDP-glucose <=> UDP-alpha-D-galactose (R00291, EC 5.1.3.2). Catalysed by UDP-glucose 4-epimerase: 108622972, Gale (108631944).

[Reaction sequence 35]
1) Acetyl-CoA <=> Malonyl-CoA. ATP + Acetyl-CoA + HCO3- <=> ADP + Orthophosphate + Malonyl-CoA (R00742, EC 6.4.1.2). Catalysed by acetyl-CoA carboxylase / biotin carboxylase 1: ACC (108629949).
2) Malonyl-CoA <=> Malonyl-[acyl-carrier protein]. Malonyl-CoA + Acyl-carrier protein <=> CoA + Malonyl-[acyl-carrier protein] (R01626, EC 2.3.1.39, 2.3.1.85). Catalysed by [acyl-carrier-protein] S-malonyltransferase: beg (108627412); fatty acid synthase, animal type: FASN1, 108628229, 108628230, 108628231, 108629850.
3) From the substrate of step 1: Acetyl-CoA <=> Acetyl-[acyl-carrier protein]. Acetyl-CoA + Acyl-carrier protein <=> CoA + Acetyl-[acyl-carrier protein] (R01624, EC 2.3.1.85). Catalysed by fatty acid synthase, animal type: FASN1, 108628229, 108628230, 108628231, 108629850.
4) Acetyl-[acyl-carrier protein] + Malonyl-[acyl-carrier protein] <=> Acetoacetyl-[acp]. Reaction R04355 (FASN1, 108628229, 108628230, 108628231, 108629850, 108623470), as in step 1 of reaction sequence 1.

[Reaction sequence 36]
1) sn-Glycerol 3-phosphate <=> 1-Acyl-sn-glycerol 3-phosphate. sn-Glycerol 3-phosphate + Acyl-CoA <=> 1-Acyl-sn-glycerol 3-phosphate + CoA (R00851, EC 2.3.1.15). Catalysed by glycerol-3-phosphate O-acyltransferase 1/2: mino (108630875); glycerol-3-phosphate O-acyltransferase 3/4: Gpat4 (108630681).
2) 1-Acyl-sn-glycerol 3-phosphate <=> Phosphatidate. Phosphatidate + CoA <=> 1-Acyl-sn-glycerol 3-phosphate + Acyl-CoA (R02241, EC 2.3.1.51). Catalysed by lysophosphatidate acyltransferase: Agpat1 (108629274); lysocardiolipin and lysophospholipid acyltransferase: 108623854; lysophospholipid acyltransferase 1/2: oys (108631630); lysophosphatidic acid acyltransferase / lysophosphatidylinositol acyltransferase: 108626726.
3) Phosphatidate <=> 1,2-Diacyl-sn-glycerol. Phosphatidate + H2O <=> 1,2-Diacyl-sn-glycerol + Orthophosphate (R02239, EC 3.1.3.4). Catalysed by phospholipid phosphatase: 108623089, wun (108625088); phosphatidate phosphatase LPIN: Lpin (108632078).
4) 1,2-Diacyl-sn-glycerol <=> Triacylglycerol. Triacylglycerol + CoA <=> 1,2-Diacyl-sn-glycerol + Acyl-CoA (R02251, EC 2.3.1.20). Catalysed by diacylglycerol O-acyltransferase 1: mdy (108630029).

[Reaction sequence 37]
1) D-Fructose 6-phosphate <=> D-Glucosamine 6-phosphate. L-Glutamine + D-Fructose 6-phosphate <=> L-Glutamate + D-Glucosamine 6-phosphate (R00768, EC 2.6.1.16). Catalysed by glutamine---fructose-6-phosphate transaminase (isomerizing): Gfat2 (108623620).
2) D-Glucosamine 6-phosphate <=> N-Acetyl-D-glucosamine 6-phosphate. Acetyl-CoA + D-Glucosamine 6-phosphate <=> CoA + N-Acetyl-D-glucosamine 6-phosphate (R02058, EC 2.3.1.4). Catalysed by glucosamine-phosphate N-acetyltransferase: Gnpnat (108631364).
3) N-Acetyl-D-glucosamine 6-phosphate <=> N-Acetyl-alpha-D-glucosamine 1-phosphate (R08193, EC 5.4.2.3). Catalysed by phosphoacetylglucosamine mutase: nst (108627116).
4) N-Acetyl-alpha-D-glucosamine 1-phosphate <=> UDP-N-acetyl-alpha-D-glucosamine. UTP + N-Acetyl-alpha-D-glucosamine 1-phosphate <=> Diphosphate + UDP-N-acetyl-alpha-D-glucosamine (R00416, EC 2.7.7.23). Catalysed by UDP-N-acetylglucosamine/UDP-N-acetylgalactosamine diphosphorylase: mmy (108631220).

[Reaction sequence 38]
1) L-Ornithine <=> L-Glutamate 5-semialdehyde. L-Ornithine + 2-Oxoglutarate <=> L-Glutamate 5-semialdehyde + L-Glutamate (R00667, EC 2.6.1.13). Catalysed by ornithine--oxo-acid transaminase: 108630530, 113465048.
2) L-Glutamate 5-semialdehyde <=> (S)-1-Pyrroline-5-carboxylate. L-Glutamate 5-semialdehyde <=> (S)-1-Pyrroline-5-carboxylate + H2O (R03314). Non-enzymatic.
3) (S)-1-Pyrroline-5-carboxylate <=> L-Proline. L-Proline + NAD+ <=> (S)-1-Pyrroline-5-carboxylate + NADH + H+ (R01248, EC 1.5.1.2). Catalysed by pyrroline-5-carboxylate reductase: P5cr (108623741), 108625006. Alternatively: L-Proline + NADP+ <=> (S)-1-Pyrroline-5-carboxylate + NADPH + H+ (R01251, EC 1.5.1.2). Catalysed by pyrroline-5-carboxylate reductase: P5cr, 108625006.
4) L-Proline <=> (S)-1-Pyrroline-5-carboxylate. L-Proline + Quinone <=> (S)-1-Pyrroline-5-carboxylate + Hydroquinone (R01253, EC 1.5.5.2). Catalysed by proline dehydrogenase: slgA (108631498).

[Reaction sequence 39]
1) C22970 <=> C22971. C22970 + H2O <=> C22971 + Hexadecanoic acid (R13398, EC 3.-.-.-). Catalysed by GPI inositol-deacylase: PGAP1 (108629632).
2) C22971 <=> C22963. C22971 + H2O <=> C22963 + Ethanolamine phosphate (R13399, EC 3.1.-.-). Catalysed by ethanolamine phosphate phosphodiesterase: 108626078.
3) C22963 <=> C22964. C22963 + H2O <=> C22964 + Unsaturated fatty acid (R13394, EC 3.1.1.-). Catalysed by post-GPI attachment to proteins factor 3: PGAP3 (108628961).
4) C22964 <=> C22965. C22964 + Stearoyl-CoA <=> C22965 + CoA (R13396, EC 2.3.1.-). Catalysed by post-GPI attachment to proteins factor 2: 108623167, 108633135.

[Reaction sequence 40]
1) 3-Phospho-D-glycerate <=> 3-Phosphonooxypyruvate. 3-Phospho-D-glycerate + NAD+ <=> 3-Phosphonooxypyruvate + NADH + H+ (R01513, EC 1.1.1.95). Catalysed by D-3-phosphoglycerate dehydrogenase / 2-oxoglutarate reductase: 108630182.
2) 3-Phosphonooxypyruvate <=> O-Phospho-L-serine. O-Phospho-L-serine + 2-Oxoglutarate <=> 3-Phosphonooxypyruvate + L-Glutamate (R04173, EC 2.6.1.52). Catalysed by phosphoserine aminotransferase: 108624135.
3) O-Phospho-L-serine <=> L-Serine. O-Phospho-L-serine + H2O <=> L-Serine + Orthophosphate (R00582, EC 3.1.3.3). Catalysed by phosphoserine phosphatase: aay (108628078).

[Reaction sequence 41]
1) L-Glutamate <=> 4-Aminobutanoate. L-Glutamate <=> 4-Aminobutanoate + CO2 (R00261, EC 4.1.1.15). Catalysed by glutamate decarboxylase: Gad1 (108630030).
2) 4-Aminobutanoate <=> Succinate semialdehyde. 4-Aminobutanoate + 2-Oxoglutarate <=> Succinate semialdehyde + L-Glutamate (R01648, EC 2.6.1.19). Catalysed by 4-aminobutyrate aminotransferase / (S)-3-amino-2-methylpropionate transaminase: 108625362, Gabat (108632880).
3) Succinate semialdehyde <=> Succinate. Succinate semialdehyde + NAD+ + H2O <=> Succinate + NADH + H+ (R00713, EC 1.2.1.24). Catalysed by succinate-semialdehyde dehydrogenase: Ssadh (108622869).

[Reaction sequence 42]
1) Dimethylallyl diphosphate + Isopentenyl diphosphate <=> Geranyl diphosphate. Dimethylallyl diphosphate + Isopentenyl diphosphate <=> Diphosphate + Geranyl diphosphate (R01658, EC 2.5.1.1). Catalysed by farnesyl diphosphate synthase: 108624334; geranylgeranyl diphosphate synthase, type III: qm (108630853).
2) Geranyl diphosphate + Isopentenyl diphosphate <=> trans,trans-Farnesyl diphosphate. Geranyl diphosphate + Isopentenyl diphosphate <=> Diphosphate + trans,trans-Farnesyl diphosphate (R02003, EC 2.5.1.10). Catalysed by farnesyl diphosphate synthase: 108624334; geranylgeranyl diphosphate synthase, type III: qm.
3) trans,trans-Farnesyl diphosphate + Isopentenyl diphosphate <=> Geranylgeranyl diphosphate. trans,trans-Farnesyl diphosphate + Isopentenyl diphosphate <=> Diphosphate + Geranylgeranyl diphosphate (R02061, EC 2.5.1.29). Catalysed by geranylgeranyl diphosphate synthase, type III: qm.

[Reaction sequence 43]
1) 1D-myo-Inositol 1,3,4-trisphosphate <=> 1D-myo-Inositol 1,3,4,6-tetrakisphosphate. ATP + 1D-myo-Inositol 1,3,4-trisphosphate <=> ADP + 1D-myo-Inositol 1,3,4,6-tetrakisphosphate (R03429, EC 2.7.1.159). Catalysed by inositol-1,3,4-trisphosphate 5/6-kinase / inositol-tetrakisphosphate 1-kinase: 108625595.
2) 1D-myo-Inositol 1,3,4,6-tetrakisphosphate <=> 1D-myo-Inositol 1,3,4,5,6-pentakisphosphate. ATP + 1D-myo-Inositol 1,3,4,6-tetrakisphosphate <=> ADP + 1D-myo-Inositol 1,3,4,5,6-pentakisphosphate (R03478, EC 2.7.1.140). Catalysed by inositol-polyphosphate multikinase: Ipk2 (108626431).
3) 1D-myo-Inositol 1,3,4,5,6-pentakisphosphate <=> Phytic acid. Phytic acid + ADP <=> 1D-myo-Inositol 1,3,4,5,6-pentakisphosphate + ATP (R05202, EC 2.7.1.158). Catalysed by inositol-pentakisphosphate 2-kinase: Ipk1 (108632337).

[Reaction sequence 44]
1) (Gal)2 (GlcA)1 (Xyl)1 (Ser)1 <=> (Gal)2 (GlcA)1 (GlcNAc)1 (Xyl)1 (Ser)1. UDP-N-acetyl-D-glucosamine + G00157 <=> UDP + G00162 (R05930, EC 2.4.1.223). Catalysed by alpha-1,4-N-acetylglucosaminyltransferase EXTL3: botv (108622898).
2) (Gal)2 (GlcA)1 (GlcNAc)1 (Xyl)1 (Ser)1 <=> (Gal)2 (GlcA)2 (GlcNAc)1 (Xyl)1 (Ser)1. UDP-D-glucuronate + G00162 <=> UDP + G00163 (R05935, EC 2.4.1.225). Catalysed by glucuronyl/N-acetylglucosaminyl transferase EXT1: ttv (108627221); glucuronyl/N-acetylglucosaminyl transferase EXT2: sotv (108622677).
3) (Gal)2 (GlcA)2 (GlcNAc)1 (Xyl)1 (Ser)1 <=> (Gal)2 (GlcA)2 (GlcNAc)2 (Xyl)1 (Ser)1. UDP-N-acetyl-D-glucosamine + G00163 <=> UDP + G00164 (R05936, EC 2.4.1.224). Catalysed by alpha-1,4-N-acetylglucosaminyltransferase EXTL3: botv.

[Reaction sequence 45]
1) L-Glutamate <=> L-Glutamyl 5-phosphate. ATP + L-Glutamate <=> ADP + L-Glutamyl 5-phosphate (R00239, EC 2.7.2.11). Catalysed by delta-1-pyrroline-5-carboxylate synthetase: P5CS (108625492).
2) L-Glutamyl 5-phosphate <=> L-Glutamate 5-semialdehyde. L-Glutamate 5-semialdehyde + Orthophosphate + NADP+ <=> L-Glutamyl 5-phosphate + NADPH + H+ (R03313, EC 1.2.1.41). Catalysed by delta-1-pyrroline-5-carboxylate synthetase: P5CS.
3) L-Glutamate 5-semialdehyde <=> (S)-1-Pyrroline-5-carboxylate. L-Glutamate 5-semialdehyde <=> (S)-1-Pyrroline-5-carboxylate + H2O (R03314). Non-enzymatic.
4) (S)-1-Pyrroline-5-carboxylate <=> L-Proline. Reaction R01251 (P5cr, 108625006), as in step 3 of reaction sequence 38.

[Reaction sequence 46]
1) Triacylglycerol <=> 1,2-Diacyl-sn-glycerol. Triacylglycerol + H2O <=> 1,2-Diacyl-sn-glycerol + Fatty acid (R02250, EC 3.1.1.3). Catalysed by pancreatic triacylglycerol lipase: 108627390, 108630167, 108632732; patatin-like phospholipase domain-containing protein 2: bmm (108629084).
2) 1,2-Diacyl-sn-glycerol <=> 1-Acylglycerol. 1,2-Diacyl-sn-glycerol + H2O <=> 1-Acylglycerol + Fatty acid (R02687, EC 3.1.1.3). Catalysed by pancreatic triacylglycerol lipase: 108627390, 108630167, 108632732; patatin-like phospholipase domain-containing protein 2: bmm.
3) 1-Acylglycerol <=> Glycerol. 1-Acylglycerol + H2O <=> Glycerol + Fatty acid (R01351, EC 3.1.1.23). Catalysed by abhydrolase domain-containing protein 16A: 108633015.

[Reaction sequence 47]
1) alpha-D-Glucose <=> alpha-D-Glucose 6-phosphate. Reaction R01786 (Hex-A, 108625923), as in step 1 of reaction sequence 7.
2) alpha-D-Glucose 6-phosphate <=> D-Glucose 1-phosphate. D-Glucose 1-phosphate <=> alpha-D-Glucose 6-phosphate (R00959, EC 5.4.2.2). Catalysed by phosphoglucomutase: Pgm1 (108630605); phosphoglucomutase / phosphopentomutase: Pgm2a (108624774).
3) D-Glucose 1-phosphate <=> UDP-glucose. UTP + D-Glucose 1-phosphate <=> Diphosphate + UDP-glucose (R00289, EC 2.7.7.9). Catalysed by UTP--glucose-1-phosphate uridylyltransferase: UGP (108630212).

[Reaction sequence 48]
1) Choline <=> Choline phosphate. ATP + Choline <=> ADP + Choline phosphate (R01021, EC 2.7.1.32). Catalysed by choline/ethanolamine kinase: 108627114.
2) Choline phosphate <=> CDP-choline. CTP + Choline phosphate <=> Diphosphate + CDP-choline (R01890, EC 2.7.7.15). Catalysed by choline-phosphate cytidylyltransferase: 108624215, 108624811.
3) CDP-choline <=> Phosphatidylcholine. CDP-choline + 1,2-Diacyl-sn-glycerol <=> CMP + Phosphatidylcholine (R01321, EC 2.7.8.2). Catalysed by choline/ethanolamine phosphotransferase: bbc (108630752).

[Reaction sequence 49]
1) Ethanolamine <=> Ethanolamine phosphate. ATP + Ethanolamine <=> ADP + Ethanolamine phosphate (R01468, EC 2.7.1.82). Catalysed by ethanolamine kinase: eas (108622324); choline/ethanolamine kinase: 108627114.
2) Ethanolamine phosphate <=> CDP-ethanolamine. CTP + Ethanolamine phosphate <=> Diphosphate + CDP-ethanolamine (R02038, EC 2.7.7.14). Catalysed by ethanolamine-phosphate cytidylyltransferase: Pect (108632942).
3) CDP-ethanolamine <=> Phosphatidylethanolamine. CDP-ethanolamine + 1,2-Diacyl-sn-glycerol <=> CMP + Phosphatidylethanolamine (R02057, EC 2.7.8.1). Catalysed by ethanolaminephosphotransferase: 108626001; choline/ethanolamine phosphotransferase: bbc.

[Reaction sequence 50]
1) Octanoyl-[acp] <=> [Glycine cleavage system H]-N6-octanoyl-L-lysine. Octanoyl-[acp] + Glycine cleavage system H <=> [Glycine cleavage system H]-N6-octanoyl-L-lysine + Acyl-carrier protein (R12428, EC 2.3.1.181). Catalysed by lipoyl(octanoyl) transferase 2: Lipt2 (108626678).
2) [Glycine cleavage system H]-N6-octanoyl-L-lysine <=> Dihydrolipoylprotein. [Glycine cleavage system H]-N6-octanoyl-L-lysine + [Fe-S] cluster scaffold protein carrying a [4Fe-4S]2+ cluster + 2 S-Adenosyl-L-methionine + 2 Reduced [2Fe-2S] ferredoxin + 8 H+ <=> Dihydrolipoylprotein + [Fe-S] cluster scaffold protein + 2 Hydrogen sulfide + 4 Fe2+ + 2 L-Methionine + 2 5'-Deoxyadenosine + 2 Oxidized [2Fe-2S] ferredoxin (R12424, EC 2.8.1.8). Catalysed by lipoyl synthase: Las (108630432).
3) Dihydrolipoylprotein <=> Enzyme N6-(dihydrolipoyl)lysine. Dihydrolipoylprotein + Lipoyl-carrier protein E2 <=> Glycine cleavage system H + Enzyme N6-(dihydrolipoyl)lysine (R12432, EC 2.3.1.204). Catalysed by lipoyltransferase 1: Lipt1 (108625391).

[Reaction sequence 51]
1) 2,22,25-Trideoxyecdysone <=> 2,22-Dideoxyecdysone (R08133, EC 1.14.-.-). Catalysed by ecdysteroid 25-hydroxylase: phtm (108631082).
2) 2,22-Dideoxyecdysone <=> 2-Deoxyecdysone. 2,22-Dideoxyecdysone + Oxygen + 2 Reduced adrenal ferredoxin + 2 H+ <=> 2-Deoxyecdysone + 2 Oxidized adrenal ferredoxin + H2O (R08134, EC 1.14.15.44). Catalysed by 3-dehydro-2,22-dideoxyecdysone 22-hydroxylase: dib (108629141).
3) 2-Deoxyecdysone <=> Ecdysone (R08135, EC 1.14.-.-). Catalysed by ecdysteroid 2-hydroxylase: sad (108629255).
4) Ecdysone <=> 20-Hydroxyecdysone. Ecdysone + Reduced acceptor + Oxygen <=> 20-Hydroxyecdysone + Acceptor + H2O (R02374, EC 1.14.99.22). Catalysed by ecdysone 20-monooxygenase: shd (108626703).

[Reaction sequence 52]
1) D-Mannose <=> D-Mannose 6-phosphate. ATP + D-Mannose <=> ADP + D-Mannose 6-phosphate (R01326, EC 2.7.1.1). Catalysed by hexokinase: Hex-A, 108625923.
2) D-Mannose 6-phosphate <=> D-Mannose 1-phosphate (R01818, EC 5.4.2.8). Catalysed by phosphomannomutase: Pmm2 (108625090).
3) D-Mannose 1-phosphate <=> GDP-mannose. GTP + D-Mannose 1-phosphate <=> Diphosphate + GDP-mannose (R00885, EC 2.7.7.13). Catalysed by mannose-1-phosphate guanylyltransferase: Gmppa (108629727), Gmppb (108631250).

[Reaction sequence 53]
1) L-Arginine <=> L-Ornithine. L-Arginine + H2O <=> L-Ornithine + Urea (R00551, EC 3.5.3.1). Catalysed by arginase: arg (108627235).
2) L-Ornithine <=> Putrescine. L-Ornithine <=> Putrescine + CO2 (R00670, EC 4.1.1.17). Catalysed by ornithine decarboxylase: 108626489, 108626910, 108631434.

[Reaction sequence 54]
1) L-Glutamate <=> gamma-L-Glutamyl-L-cysteine. ATP + L-Glutamate + L-Cysteine <=> ADP + Orthophosphate + gamma-L-Glutamyl-L-cysteine (R00894, EC 6.3.2.2). Catalysed by glutamate---cysteine ligase catalytic subunit: Gclc (108626090); glutamate---cysteine ligase regulatory subunit: Gclm (108628846).
2) gamma-L-Glutamyl-L-cysteine <=> Glutathione. ATP + gamma-L-Glutamyl-L-cysteine + Glycine <=> ADP + Orthophosphate + Glutathione (R00497, EC 6.3.2.3). Catalysed by glutathione synthase: 108623194, 108631461.

[Reaction sequence 55]
1) Sphingosine <=> Sphingosine 1-phosphate. Sphingosine + ATP <=> Sphingosine 1-phosphate + ADP (R01926, EC 2.7.1.91). Catalysed by sphingosine kinase: Sk2 (108627556).

This pathway is Metabolic pathways - Ceratina calcarata (carpenter bee).
KEGG pathway ccal01100
